One subsystem of AGORA2 Streptococcus agalactiae GB00548, a genome-scale metabolic model of Streptococcus agalactiae GB00548, version 2.01: 23 reactions and 37 genes.

- Aminoacetaldehyde + H2O + NAD+ ⇌ Glycine + 2 H+ + NADH in the cytosol. aldehyde dehydrogenase (aminoacetaldehyde, nad[c]) (EC 1.2.1.3), encoded by WP_000323650.1. MetaNetX MNXR27865.
- Acetate + ATP ⇌ Acetyl phosphate + ADP in the cytosol. acetate kinase (EC 2.7.2.1), encoded by WP_000047535.1 or SAG0327_RS119850. MetaNetX MNXR390.
- Acetyl-CoA + phosphate ⇌ Acetyl phosphate + CoA in the cytosol. phosphotransacetylase (EC 2.3.1.8), encoded by WP_032455382.1 or SAG0327_RS111020. MetaNetX MNXR4502.
- (R)-Acetoin + NAD+ → Diacetyl + H+ + NADH in the cytosol. acetoin dehydrogenase (EC 1.1.1.5), encoded by SAG0327_RS118770. MetaNetX MNXR15024.
- (R)-Acetoin ⇌ (S)-Acetoin in the cytosol. (R)-Acetoin racemase, encoded by WP_000106179.1 or SAG0327_RS113865.
- D-Glyceraldehyde + H+ + NADH ⇌ Glycerol + NAD+ in the cytosol. alcohol dehydrogenase (glycerol) (EC 1.1.1.1), encoded by QOR44_RS07990 [WP_001200719.1] or SAG0327_RS116560 or SAG0327_RS116555. MetaNetX MNXR68334.
- L-lactate → Acetaldehyde + Formate in the cytosol. S lactate acetaldehyde lyase formate forming, encoded by SAG0327_RS117655.
- Acetaldehyde + CoA + NAD+ ⇌ Acetyl-CoA + H+ + NADH in the cytosol. acetaldehyde dehydrogenase (acetylating) (EC 1.2.1.10), encoded by SAG0327_RS116555. MetaNetX MNXR353.
- Acetyl-CoA + Carboxybiotin-carboxyl-carrier protein → Holocarboxylase (biotin covalent bound to Lys residue of apoC) + Malonyl-CoA in the cytosol. Acetyl-CoA:carbon-dioxide ligase (ADP-forming) (EC 6.4.1.2), encoded by SAG0327_RS118195 and SAG0327_RS118200. MetaNetX MNXR48676.
- 2 Ferricytochrome c + L-lactate → 2 Ferrocytochrome C + 2 H+ + Pyruvate in the cytosol. L-Lactate dehydrogenase, irreversible, encoded by SAG0327_RS111795 or SAG0327_RS116060 or WP_000197049.1 or QOR44_RS04470 [WP_000127487.1].
- 2-Oxobutanoate + H+ + Pyruvate → (S)-2-Aceto-2-hydroxybutanoate + CO2 in the cytosol. 2-aceto-2-hydroxybutanoate synthase (EC 2.2.1.6), encoded by WP_000140346.1. MetaNetX MNXR76182.
- D-lactate + NAD+ ⇌ H+ + NADH + Pyruvate in the cytosol. D-Lactate Dehydrogenase (EC 1.1.1.28), encoded by SAG0327_RS112930 or SAG0327_RS112930. Rhea 16372; KEGG R00704; MetaNetX MNXR101037.
- CoA + Pyruvate → Acetyl-CoA + Formate in the cytosol. pyruvate formate lyase (EC 2.3.1.54), encoded by (SAG0327_RS116755 or SAG0327_RS114100) or (SAG0327_RS115600 or SAG0327_RS116785). MetaNetX MNXR4175.
- L-lactate + Ubiquinone-8 → Pyruvate + Ubiquinol-8 in the cytosol. L-Lactate dehydrogenase (ubiquinone) (EC 1.1.2.3), encoded by SAG0327_RS111795 or WP_000197049.1 or SAG0327_RS116060 or QOR44_RS04470 [WP_000127487.1]. MetaNetX MNXR55668.
- L-lactate + Menaquinone 8 → Menaquinol 8 + Pyruvate in the cytosol. L-Lactate dehydrogenase (menaquinone) (EC 1.1.2.3), encoded by SAG0327_RS116060 or WP_000197049.1 or SAG0327_RS111795 or QOR44_RS04470 [WP_000127487.1]. MetaNetX MNXR69304.
- L-malate + NADP+ → CO2 + NADPH + Pyruvate in the cytosol. Malic Enzyme (NADP) (EC 1.1.1.40), encoded by SAG0327_RS113420. Rhea 18256; KEGG R00216; MetaNetX MNXR101443.
- H+ + Oxaloacetate + phosphate ⇌ CO2 + H2O + Phosphoenolpyruvate in the cytosol. phosphoenolpyruvate carboxylase, reversible (EC 4.1.1.31), encoded by SAG0327_RS112615 or WP_000019267.1. MetaNetX MNXR4381.
- glycerone + Phosphoenolpyruvate → Dihydroxyacetone phosphate + Pyruvate in the cytosol. Dihydroxyacetone phosphotransferase (EC 2.7.1.121), encoded by SAG0327_RS114475 or SAG0327_RS114475 or SAG0327_RS114480 or SAG0327_RS114485. MetaNetX MNXR1539.
- Acetate + Diphosphate → Acetyl phosphate + phosphate in the cytosol. Pyrophosphate:acetate phosphotransferase, encoded by arcC [WP_001074357.1] or SAG0327_RS117390 or WP_000237848.1 or SAG0327_RS117185. MetaNetX MNXR8294.
- 2 Ferricytochrome c + D-lactate → 2 Ferrocytochrome C + 2 H+ + Pyruvate in the cytosol. D-Lactate dehydrogenase irreversible (EC 1.1.2.4, 1.1.2.5), encoded by SAG0327_RS112930. MetaNetX MNXR68632.
- H2O + (R)-S-lactoylglutathionate(1-) → Reduced glutathione + H+ + D-lactate in the cytosol. Hydroxyacylglutathione Hydrolase (EC 3.1.2.6), encoded by SAG0327_RS118765. Rhea 25248; KEGG R01736; MetaNetX MNXR100353.
- Reduced glutathione + methylglyoxal → (R)-S-lactoylglutathionate(1-) in the cytosol. Lactoylglutathione Lyase (EC 4.4.1.5), encoded by gloA [WP_001116199.1] or SAG0327_RS115225. Rhea 19072; KEGG R02530; MetaNetX MNXR100355.
- D-lactate + Ubiquinone-8 → Pyruvate + Ubiquinol-8 in the cytosol. D-lactate dehydrogenase (EC 1.1.2.4), encoded by SAG0327_RS112930. MetaNetX MNXR69308.

Subsystem: Pyruvate metabolism